A KEGG organism pathway
Organism: Nocardiopsis alba (Prokaryotes > Bacteria > Actinomycetota > Nocardiopsis)
The steps and any description are KEGG's general ones. This genome's genes are matched to them by orthology.
Only part of this genome's gene assignments is listed here. (part 7 of 8)

[Further reactions]
* D-Glycerate <=> 2-Hydroxy-3-oxopropanoate. D-Glycerate + NAD+ <=> 2-Hydroxy-3-oxopropanoate + NADH + H+ (R01745, EC 1.1.1.60). Catalysed by 2-hydroxy-3-oxopropionate reductase: B005_3629.
* D-Glycerate <=> 2-Hydroxy-3-oxopropanoate. D-Glycerate + NADP+ <=> 2-Hydroxy-3-oxopropanoate + NADPH + H+ (R01747, EC 1.1.1.60). Catalysed by 2-hydroxy-3-oxopropionate reductase: B005_3629.
* Chitin <=> N-Acetyl-D-glucosamine. Chitin + H2O <=> N-Acetyl-D-glucosamine + Chitin (R01206, EC 3.2.1.14). Catalysed by chitinase: chtA (B005_3232).
* Chitin <=> Chitobiose. Chitin + H2O <=> Chitobiose + Chitin (R02334, EC 3.2.1.14). Catalysed by chitinase: chtA.
* Chitobiose <=> N-Acetyl-D-glucosamine. Chitobiose + H2O <=> 2 N-Acetyl-D-glucosamine (R00022, EC 3.2.1.52). Catalysed by beta-N-acetylhexosaminidase: B005_3552; hexosaminidase: B005_3493.
* Uroporphyrinogen I <=> Coproporphyrinogen I. Uroporphyrinogen I <=> Coproporphyrinogen I + 4 CO2 (R04972, EC 4.1.1.37). Catalysed by uroporphyrinogen decarboxylase: hemE.
* Protoporphyrin <=> Magnesium protoporphyrin. ATP + Protoporphyrin + Magnesium cation + H2O <=> ADP + Orthophosphate + Magnesium protoporphyrin + 2 H+ (R03877, EC 6.6.1.1). Catalysed by magnesium chelatase subunit D: B005_0630; magnesium chelatase subunit I: B005_2881.
* Heme <=> Heme O. Heme + H2O + trans,trans-Farnesyl diphosphate <=> Heme O + Diphosphate (R07411, EC 2.5.1.141). Catalysed by heme o synthase: cyoE (B005_5518).
* Heme <=> Biliverdin. Heme + 6 Reduced ferredoxin + 3 Oxygen + 6 H+ <=> Biliverdin + Fe2+ + CO + 6 Oxidized ferredoxin + 3 H2O (R11579, EC 1.14.15.20). Catalysed by heme oxygenase (biliverdin-producing, ferredoxin): B005_3314.
* Hydroxyproline <=> L-1-Pyrroline-3-hydroxy-5-carboxylate. Hydroxyproline + NAD+ <=> L-1-Pyrroline-3-hydroxy-5-carboxylate + NADH + H+ (R03291, EC 1.5.1.2). Catalysed by pyrroline-5-carboxylate reductase: proC.
* Hydroxyproline <=> L-1-Pyrroline-3-hydroxy-5-carboxylate. Hydroxyproline + NADP+ <=> L-1-Pyrroline-3-hydroxy-5-carboxylate + NADPH + H+ (R03293, EC 1.5.1.2). Catalysed by pyrroline-5-carboxylate reductase: proC.
* UMP <=> Uridine. UMP + H2O <=> Uridine + Orthophosphate (R00963, EC 3.1.3.5). Catalysed by 5'-nucleotidase: B005_1021; 5'-nucleotidase: B005_5309.
* UMP <=> Uracil. UMP + Diphosphate <=> Uracil + 5-Phospho-alpha-D-ribose 1-diphosphate (R00966, EC 2.4.2.9). Catalysed by uracil phosphoribosyltransferase: upp (B005_2010); pyrimidine operon attenuation protein / uracil phosphoribosyltransferase: pyrR (B005_0065).
* Thiamin diphosphate <=> Thiamin monophosphate. Thiamin diphosphate + H2O <=> Thiamin monophosphate + Orthophosphate (R00615, EC 3.6.1.-). Catalysed by ribosome biogenesis GTPase / thiamine phosphate phosphatase: B005_1245.
* Thiamin diphosphate <=> Thiamin triphosphate. Thiamin diphosphate + ADP <=> Thiamin triphosphate + AMP (R11319, EC 2.7.4.3). Catalysed by adenylate kinase: B005_2726.
* 1-Phosphatidyl-D-myo-inositol <=> Inositol 1-phosphate. 1-Phosphatidyl-D-myo-inositol + H2O <=> Inositol 1-phosphate + 1,2-Diacyl-sn-glycerol (R03332, EC 3.1.4.3). Catalysed by phospholipase C: sph (B005_3638).
* Inositol 1-phosphate <=> myo-Inositol. Inositol 1-phosphate + H2O <=> myo-Inositol + Orthophosphate (R01185, EC 3.1.3.25). Catalysed by myo-inositol-1(or 4)-monophosphatase: suhB.
* 1-Phosphatidyl-D-myo-inositol <=> Phosphatidyl-myo-inositol monomannoside. GDP-D-mannose + 1-Phosphatidyl-D-myo-inositol <=> GDP + Phosphatidyl-myo-inositol monomannoside (R12038, EC 2.4.1.345). Catalysed by phosphatidyl-myo-inositol alpha-mannosyltransferase: pimA (B005_3737).
* Phosphatidyl-myo-inositol monomannoside <=> Triacylated phosphatidyl-myo-inositol monomannoside. Acyl-CoA + Phosphatidyl-myo-inositol monomannoside <=> CoA + Triacylated phosphatidyl-myo-inositol monomannoside (R12039, EC 2.3.1.265). Catalysed by phosphatidylinositol dimannoside acyltransferase: B005_3736.
* Triacylated phosphatidyl-myo-inositol monomannoside <=> Triacylated phosphatidyl-myo-inositol dimannoside. GDP-D-mannose + Triacylated phosphatidyl-myo-inositol monomannoside <=> GDP + Triacylated phosphatidyl-myo-inositol dimannoside (R12041, EC 2.4.1.346). Catalysed by phosphatidyl-myo-inositol dimannoside synthase: pimB (B005_0109).
* Phosphatidyl-myo-inositol monomannoside <=> Phosphatidyl-myo-inositol dimannoside. GDP-D-mannose + Phosphatidyl-myo-inositol monomannoside <=> GDP + Phosphatidyl-myo-inositol dimannoside (R12040, EC 2.4.1.346). Catalysed by phosphatidyl-myo-inositol dimannoside synthase: pimB.
* Phosphatidyl-myo-inositol dimannoside <=> Triacylated phosphatidyl-myo-inositol dimannoside. Acyl-CoA + Phosphatidyl-myo-inositol dimannoside <=> CoA + Triacylated phosphatidyl-myo-inositol dimannoside (R12042, EC 2.3.1.265). Catalysed by phosphatidylinositol dimannoside acyltransferase: B005_3736.
* Menaquinone <=> Menaquinol. Menaquinone + H+ + NADH <=> Menaquinol + NAD+ (R02964, EC 1.6.5.2). Catalysed by NAD(P)H dehydrogenase (quinone): B005_4442; NAD(P)H dehydrogenase (quinone): B005_0071, B005_4992.
* 2-Polyprenyl-6-methoxy-1,4-benzoquinone <=> 2-Polyprenyl-3-methyl-6-methoxy-1,4-benzoquinone. 2-Polyprenyl-6-methoxy-1,4-benzoquinone + S-Adenosyl-L-methionine <=> 2-Polyprenyl-3-methyl-6-methoxy-1,4-benzoquinone + S-Adenosyl-L-homocysteine (R08774). Catalysed by demethylmenaquinone methyltransferase / 2-methoxy-6-polyprenyl-1,4-benzoquinol methylase: B005_2608.
* Links Ubiquinol and Ubiquinone. 2 Ubiquinol + Oxygen + 4 H+ <=> 2 Ubiquinone + 2 H2O + 4 H+ (R11325, EC 7.1.1.7). Catalysed by cytochrome bd ubiquinol oxidase subunit II: B005_0738, cydB (B005_3039).
* L-Homocysteine <=> L-Methionine. S-Methyl-L-methionine + L-Homocysteine <=> 2 L-Methionine (R11063, EC 2.1.1.10). Catalysed by homocysteine S-methyltransferase: mmuM (B005_3791).
* meso-2,6-Diaminoheptanedioate <=> UDP-N-acetylmuramoyl-L-alanyl-gamma-D-glutamyl-meso-2,6-diaminopimelate. ATP + UDP-N-acetylmuramoyl-L-alanyl-D-glutamate + meso-2,6-Diaminoheptanedioate <=> ADP + Orthophosphate + UDP-N-acetylmuramoyl-L-alanyl-gamma-D-glutamyl-meso-2,6-diaminopimelate (R02788, EC 6.3.2.13). Catalysed by UDP-N-acetylmuramoyl-L-alanyl-D-glutamate--2,6-diaminopimelate ligase: murE (B005_3793).
* UDP-N-acetylmuramoyl-L-alanyl-gamma-D-glutamyl-meso-2,6-diaminopimelate <=> UDP-N-acetylmuramoyl-L-alanyl-D-glutamyl-6-carboxy-L-lysyl-D-alanyl-D-alanine. ATP + UDP-N-acetylmuramoyl-L-alanyl-gamma-D-glutamyl-meso-2,6-diaminopimelate + D-Alanyl-D-alanine <=> ADP + Orthophosphate + UDP-N-acetylmuramoyl-L-alanyl-D-glutamyl-6-carboxy-L-lysyl-D-alanyl-D-alanine (R04617, EC 6.3.2.10). Catalysed by UDP-N-acetylmuramoyl-tripeptide--D-alanyl-D-alanine ligase: B005_5002.
* UDP-N-acetylmuramoyl-L-alanyl-D-glutamyl-6-carboxy-L-lysyl-D-alanyl-D-alanine <=> Undecaprenyl-diphospho-N-acetylmuramoyl-L-alanyl-D-glutamyl-meso-2,6-diaminopimeloyl-D-alanyl-D-alanine. UDP-N-acetylmuramoyl-L-alanyl-D-glutamyl-6-carboxy-L-lysyl-D-alanyl-D-alanine + di-trans,poly-cis-Undecaprenyl phosphate <=> UMP + Undecaprenyl-diphospho-N-acetylmuramoyl-L-alanyl-D-glutamyl-meso-2,6-diaminopimeloyl-D-alanyl-D-alanine (R05630, EC 2.7.8.13). Catalysed by phospho-N-acetylmuramoyl-pentapeptide-transferase: mraY (B005_3795).
* Undecaprenyl-diphospho-N-acetylmuramoyl-L-alanyl-D-glutamyl-meso-2,6-diaminopimeloyl-D-alanyl-D-alanine <=> Undecaprenyl-diphospho-N-acetylmuramoyl-(N-acetylglucosamine)-L-alanyl-D-glutamyl-meso-2,6-diaminopimeloyl-D-alanyl-D-alanine. Undecaprenyl-diphospho-N-acetylmuramoyl-L-alanyl-D-glutamyl-meso-2,6-diaminopimeloyl-D-alanyl-D-alanine + UDP-N-acetyl-alpha-D-glucosamine <=> Undecaprenyl-diphospho-N-acetylmuramoyl-(N-acetylglucosamine)-L-alanyl-D-glutamyl-meso-2,6-diaminopimeloyl-D-alanyl-D-alanine + UDP (R05032, EC 2.4.1.227). Catalysed by UDP-N-acetylglucosamine--N-acetylmuramyl-(pentapeptide) pyrophosphoryl-undecaprenol N-acetylglucosamine transferase: murG (B005_3798), B005_3956.
* Sucrose <=> D-Glucose + D-Fructose. Sucrose + H2O <=> D-Fructose + D-Glucose (R00801, EC 3.2.1.10, 3.2.1.20). Catalysed by oligo-1,6-glucosidase: malL; alpha-glucosidase: B005_0447, B005_4528.
* UDP-glucose <=> alpha,alpha'-Trehalose 6-phosphate. UDP-glucose + alpha-D-Glucose 6-phosphate <=> UDP + alpha,alpha'-Trehalose 6-phosphate (R02737, EC 2.4.1.15). Catalysed by trehalose 6-phosphate synthase: B005_1380.
* alpha,alpha'-Trehalose 6-phosphate <=> alpha,alpha-Trehalose. alpha,alpha'-Trehalose 6-phosphate + H2O <=> alpha,alpha-Trehalose + Orthophosphate (R02778, EC 3.1.3.12). Catalysed by trehalose 6-phosphate phosphatase: otsB (B005_1384).
* Cellulose <=> Cellobiose. Cellulose + H2O <=> Cellulose + Cellobiose (R02886, EC 3.2.1.91). Catalysed by cellulose 1,4-beta-cellobiosidase: B005_5165.
* Cellobiose <=> D-Glucose. Cellobiose + H2O <=> 2 D-Glucose (R00306, EC 3.2.1.21). Catalysed by beta-glucosidase: bglB; beta-glucosidase: B005_3472.
* Cellulose <=> Cellodextrin. Cellulose + H2O <=> Cellulose + Cellodextrin (R11307, EC 3.2.1.4). Catalysed by endoglucanase: B005_3970.
* Cellodextrin <=> Cellobiose. Cellodextrin + (n-2) H2O <=> (n-2) D-Glucose + Cellobiose (R02887, EC 3.2.1.21). Catalysed by beta-glucosidase: bglB; beta-glucosidase: B005_3472.
* Cellodextrin <=> Cellobiose (R11308, EC 3.2.1.4, 3.2.1.91). Catalysed by endoglucanase: B005_3970; cellulose 1,4-beta-cellobiosidase: B005_5165.
* beta-D-Glucoside <=> D-Glucose. beta-D-Glucoside + H2O <=> D-Glucose + ROH (R03527, EC 3.2.1.21). Catalysed by beta-glucosidase: bglB; beta-glucosidase: B005_3472.
* D-Glucuronolactone <=> D-Glucarate. D-Glucuronolactone + NAD+ + 2 H2O <=> D-Glucarate + NADH + H+ (R02957, EC 1.2.1.3). Catalysed by aldehyde dehydrogenase (NAD+): B005_0205, B005_0518, B005_4874.
* O-Succinyl-L-homoserine <=> 2-Oxobutanoate. O-Succinyl-L-homoserine + H2O <=> 2-Oxobutanoate + Succinate + Ammonia (R00999, EC 2.5.1.48). Catalysed by cystathionine gamma-synthase: metB.
* O-Succinyl-L-homoserine <=> L-Homocysteine. O-Succinyl-L-homoserine + Hydrogen sulfide <=> L-Homocysteine + Succinate (R01288, EC 2.5.1.48). Catalysed by cystathionine gamma-synthase: metB.
* Indole-3-acetaldehyde <=> Indole-3-acetate. Indole-3-acetaldehyde + NAD+ + H2O <=> Indole-3-acetate + NADH + H+ (R02678, EC 1.2.1.3). Catalysed by aldehyde dehydrogenase (NAD+): B005_0205, B005_0518, B005_4874.
* (Indol-3-yl)acetamide <=> Indole-3-acetate. (Indol-3-yl)acetamide + H2O <=> Indole-3-acetate + Ammonia (R03096, EC 3.5.1.4). Catalysed by amidase: B005_2489.
* Phenylacetyl-CoA <=> Phenylacetic acid. Phenylacetyl-CoA + H2O <=> Phenylacetic acid + CoA (R09840, EC 3.1.2.-). Catalysed by acyl-CoA thioesterase: paaD (B005_5180).
* L-Formylkynurenine <=> Formylanthranilate. L-Formylkynurenine + H2O <=> Formylanthranilate + L-Alanine (R03936, EC 3.7.1.3). Catalysed by kynureninase: kynU.
* Anthranilate <=> L-Kynurenine. L-Kynurenine + H2O <=> Anthranilate + L-Alanine (R00987, EC 3.7.1.3). Catalysed by kynureninase: kynU.
* 3-Hydroxyanthranilate <=> Cinnavalininate. 2 3-Hydroxyanthranilate + 4 Oxygen <=> Cinnavalininate + 2 Superoxide + 2 Hydrogen peroxide + 2 H+ (R02670, EC 1.11.1.6). Catalysed by catalase: B005_0217, catA, B005_5150.
* Nicotinate D-ribonucleotide <=> Nicotinate. Nicotinate D-ribonucleotide + Diphosphate + ADP + Orthophosphate <=> Nicotinate + 5-Phospho-alpha-D-ribose 1-diphosphate + ATP + H2O + H+ (R01724, EC 6.3.4.21). Catalysed by nicotinate phosphoribosyltransferase: B005_3248.
* Nicotinate <=> Nicotinamide. Nicotinamide + H2O <=> Nicotinate + Ammonia (R01268, EC 3.5.1.19). Catalysed by nicotinamidase/pyrazinamidase: B005_3247.
* Nicotinate D-ribonucleotide <=> Deamino-NAD+. Deamino-NAD+ + H2O <=> AMP + Nicotinate D-ribonucleotide (R03004, EC 3.6.1.22). Catalysed by NAD+ diphosphatase: B005_0987.
* Nicotinate D-ribonucleotide <=> Nicotinate D-ribonucleoside. Nicotinate D-ribonucleotide + H2O <=> Nicotinate D-ribonucleoside + Orthophosphate (R03346, EC 3.1.3.5). Catalysed by 5'-nucleotidase: B005_1021; 5'-nucleotidase: B005_5309.
* Nicotinate D-ribonucleoside <=> Nicotinate. Nicotinate D-ribonucleoside + Orthophosphate <=> Nicotinate + alpha-D-Ribose 1-phosphate + H+ (R02295, EC 2.4.2.1). Catalysed by purine-nucleoside phosphorylase: B005_0202.
* NAD+ <=> NADP+. ATP + NAD+ <=> ADP + NADP+ (R00104, EC 2.7.1.23). Catalysed by NAD+ kinase: ppnK (B005_5594).
* NAD+ <=> Nicotinamide. NAD+ + Histone N6-acetyl-L-lysine + H2O <=> Nicotinamide + Histone-L-lysine + O-Acetyl-ADP-ribose + H+ (R10633, EC 2.3.1.286). Catalysed by NAD-dependent protein deacetylase/lipoamidase: B005_3997.
* NAD+ <=> Nicotinamide. NAD+ + Protein N6-acetyl-L-lysine + H2O <=> Nicotinamide + Protein lysine + O-Acetyl-ADP-ribose + H+ (R10634, EC 2.3.1.286). Catalysed by NAD-dependent protein deacetylase/lipoamidase: B005_3997.
* dGDP <=> dGTP. dGTP + Pyruvate <=> dGDP + Phosphoenolpyruvate (R01858, EC 2.7.1.40). Catalysed by pyruvate kinase: pyk.
* dGDP <=> dGMP. ATP + dGMP <=> ADP + dGDP (R02090, EC 2.7.4.8). Catalysed by guanylate kinase: gmk.
* dCDP <=> dCMP. ATP + dCMP <=> ADP + dCDP (R01665, EC 2.7.4.25). Catalysed by CMP/dCMP kinase: cmk.
* Links Enzyme N6-(lipoyl)lysine + 4-Methyl-2-oxopentanoate and [Dihydrolipoyllysine-residue (2-methylpropanoyl)transferase] S-(3-methylbutanoyl)dihydrolipoyllysine. 4-Methyl-2-oxopentanoate + Enzyme N6-(lipoyl)lysine <=> [Dihydrolipoyllysine-residue (2-methylpropanoyl)transferase] S-(3-methylbutanoyl)dihydrolipoyllysine + CO2 (R01702, EC 1.2.4.4). Catalysed by 2-oxoisovalerate dehydrogenase E1 component subunit alpha: B005_0199, B005_1703, B005_1943; 2-oxoisovalerate dehydrogenase E1 component subunit beta: B005_0198, B005_1702, B005_1942.
* L-Alanine <=> Pyruvate. L-Alanine + NAD+ + H2O <=> Pyruvate + Ammonia + NADH + H+ (R00396, EC 1.4.1.1). Catalysed by alanine dehydrogenase: ald (B005_3516).
* L-Alanine <=> D-Alanine (R00401, EC 5.1.1.1). Catalysed by alanine racemase: alr (B005_1207).
* Formate <=> CO2. Formate + NAD+ <=> H+ + CO2 + NADH (R00519, EC 1.17.1.9). Catalysed by formate dehydrogenase major subunit: B005_5144; formate dehydrogenase iron-sulfur subunit: B005_5145.
* 4-Guanidinobutanamide <=> 4-Guanidinobutanoate. 4-Guanidinobutanamide + H2O <=> 4-Guanidinobutanoate + Ammonia (R03180, EC 3.5.1.4). Catalysed by amidase: B005_2489.
* Indole <=> L-Tryptophan. L-Serine + Indole <=> L-Tryptophan + H2O (R00674, EC 4.2.1.20). Catalysed by tryptophan synthase alpha chain: trpA; tryptophan synthase beta chain: trpB.
* D-Gluconic acid <=> 6-Phospho-D-gluconate. ATP + D-Gluconic acid <=> ADP + 6-Phospho-D-gluconate (R01737, EC 2.7.1.12). Catalysed by gluconokinase: B005_0792.
* O-Phospho-L-serine <=> L-Cysteine. O-Phospho-L-serine + Hydrogen sulfide <=> L-Cysteine + Orthophosphate (R07274, EC 2.5.1.47). Catalysed by cysteine synthase: B005_0388, B005_4174.
* Thiamine <=> 5-(2-Hydroxyethyl)-4-methylthiazole + 4-Amino-5-hydroxymethyl-2-methylpyrimidine. Thiamine + H2O <=> 4-Amino-5-hydroxymethyl-2-methylpyrimidine + 5-(2-Hydroxyethyl)-4-methylthiazole + H+ (R02133, EC 3.5.99.2). Catalysed by thiaminase (transcriptional activator TenA): B005_1899.
* 4-Amino-5-aminomethyl-2-methylpyrimidine <=> 4-Amino-5-hydroxymethyl-2-methylpyrimidine. 4-Amino-5-aminomethyl-2-methylpyrimidine + H2O <=> 4-Amino-5-hydroxymethyl-2-methylpyrimidine + Ammonia (R09993, EC 3.5.99.2). Catalysed by thiaminase (transcriptional activator TenA): B005_1899.
* Tryptamine <=> Indole-3-acetaldehyde. Tryptamine + H2O + Oxygen <=> Indole-3-acetaldehyde + Ammonia + Hydrogen peroxide (R02173, EC 1.4.3.4). Catalysed by monoamine oxidase: B005_4112.
* 3-Hydroxy-9,10-secoandrosta-1,3,5(10)-triene-9,17-dione <=> 3,4-Dihydroxy-9,10-secoandrosta-1,3,5(10)-triene-9,17-dione. 3-Hydroxy-9,10-secoandrosta-1,3,5(10)-triene-9,17-dione + Reduced FMN + Oxygen <=> 3,4-Dihydroxy-9,10-secoandrosta-1,3,5(10)-triene-9,17-dione + FMN + H2O (R09819, EC 1.14.14.12). Catalysed by 3-hydroxy-9,10-secoandrosta-1,3,5(10)-triene-9,17-dione monooxygenase reductase component: B005_2517.
* Thymine <=> Thymidine. Thymidine + Orthophosphate <=> Thymine + 2-Deoxy-D-ribose 1-phosphate (R01570, EC 2.4.2.4). Catalysed by thymidine phosphorylase: pdp (B005_0188).
* Thymidine <=> dTMP. ATP + Thymidine <=> ADP + dTMP (R01567, EC 2.7.1.21). Catalysed by thymidine kinase: B005_2955.
* Thymidine <=> dTMP. dTMP + H2O <=> Thymidine + Orthophosphate (R01569, EC 3.1.3.5). Catalysed by 5'-nucleotidase: B005_1021; 5'-nucleotidase: B005_5309.
* 3-Oxopimeloyl-CoA <=> Glutaryl-CoA. 3-Oxopimeloyl-CoA + CoA <=> Glutaryl-CoA + Acetyl-CoA (R05586, EC 2.3.1.16). Catalysed by acetyl-CoA acyltransferase: B005_5380.
* Biotin <=> Biotinyl-5'-AMP. ATP + Biotin <=> Diphosphate + Biotinyl-5'-AMP (R01074, EC 6.3.4.15). Catalysed by BirA family transcriptional regulator, biotin operon repressor / biotin---[acetyl-CoA-carboxylase] ligase: B005_1106.
* Biotinyl-5'-AMP <=> Holo-[carboxylase]. Biotinyl-5'-AMP + Apo-[carboxylase] <=> AMP + Holo-[carboxylase] (R05145, EC 6.3.4.15). Catalysed by BirA family transcriptional regulator, biotin operon repressor / biotin---[acetyl-CoA-carboxylase] ligase: B005_1106.
* (S)-Allantoin <=> (R)(-)-Allantoin (R03925, EC 5.1.99.3). Catalysed by allantoin racemase: B005_2361.
* Urea <=> HCO3-. Urea + 2 H2O <=> HCO3- + 2 Ammonia (R13420, EC 3.5.1.5). Catalysed by urease subunit alpha: ureC (B005_2100); urease subunit beta: ureB (B005_2099); urease subunit gamma: ureA1 (B005_2098).
* alpha-Maltose 1-phosphate <=> Amylose. alpha-Maltose 1-phosphate + Amylose(n) <=> Orthophosphate + Amylose(n+2) (R09994, EC 2.4.99.16). Catalysed by starch synthase (maltosyl-transferring): B005_3113.
* Starch <=> Dextrin. Starch <=> Dextrin + Maltose (R02112, EC 3.2.1.1). Catalysed by alpha-amylase: tam (B005_0150); maltose alpha-D-glucosyltransferase / alpha-amylase: B005_3112.
* Maltodextrin <=> Maltose. Maltodextrin + H2O <=> Maltose (R11262, EC 3.2.1.1). Catalysed by alpha-amylase: tam; maltose alpha-D-glucosyltransferase / alpha-amylase: B005_3112.
* Maltose <=> D-Glucose. Maltose + H2O <=> 2 D-Glucose (R00028, EC 3.2.1.20). Catalysed by alpha-glucosidase: B005_0447, B005_4528.
* Maltose <=> alpha,alpha-Trehalose (R01557, EC 5.4.99.16). Catalysed by maltose alpha-D-glucosyltransferase / alpha-amylase: B005_3112.
* Maltose <=> D-Glucose. Amylose + n D-Glucose <=> n Maltose (R05196, EC 2.4.1.25). Catalysed by 4-alpha-glucanotransferase: malQ.
* Maltose <=> alpha-Maltose 1-phosphate. ATP + Maltose <=> ADP + alpha-Maltose 1-phosphate (R09945, EC 2.7.1.175). Catalysed by maltokinase: B005_3111.
* 4a-Hydroxytetrahydrobiopterin <=> Dihydrobiopterin. 4a-Hydroxytetrahydrobiopterin <=> Dihydrobiopterin + H2O (R04734, EC 4.2.1.96). Catalysed by 4a-hydroxytetrahydrobiopterin dehydratase: B005_4636.
* Naringenin 7-O-beta-D-glucoside <=> Naringin. Naringin + H2O <=> Naringenin 7-O-beta-D-glucoside + beta-L-Rhamnose (R13064, EC 3.2.1.40). Catalysed by alpha-L-rhamnosidase: B005_4169.
* Naringenin <=> Naringenin 7-O-beta-D-glucoside. Naringenin 7-O-beta-D-glucoside + H2O <=> Naringenin + beta-D-Glucose (R13081, EC 3.2.1.21). Catalysed by beta-glucosidase: bglB; beta-glucosidase: B005_3472.
* Tyramine <=> 4-Hydroxyphenylacetaldehyde. Tyramine + H2O + Oxygen <=> 4-Hydroxyphenylacetaldehyde + Ammonia + Hydrogen peroxide (R02382, EC 1.4.3.4). Catalysed by monoamine oxidase: B005_4112.
* Ectoine <=> 5-Hydroxyectoine. Ectoine + 2-Oxoglutarate + Oxygen <=> 5-Hydroxyectoine + Succinate + CO2 (R08050, EC 1.14.11.55). Catalysed by ectoine hydroxylase: thpD (B005_2939).
* (S)-4-Hydroxymandelonitrile <=> Dhurrin. Dhurrin + H2O <=> (S)-4-Hydroxymandelonitrile + beta-D-Glucose (R10035, EC 3.2.1.21). Catalysed by beta-glucosidase: bglB; beta-glucosidase: B005_3472.
* Formaldehyde <=> Formate. Formaldehyde + NAD+ + H2O <=> Formate + NADH + H+ (R00604, EC 1.2.1.46). Catalysed by glutathione-independent formaldehyde dehydrogenase: B005_0574.
* S-(Hydroxymethyl)glutathione <=> S-Formylglutathione. S-(Hydroxymethyl)glutathione + NAD+ <=> S-Formylglutathione + NADH + H+ (R06983, EC 1.1.1.284). Catalysed by S-(hydroxymethyl)glutathione dehydrogenase / alcohol dehydrogenase: B005_4577.
* Methylamine <=> N-Methyl-L-glutamate. Methylamine + L-Glutamate <=> Ammonia + N-Methyl-L-glutamate (R01586, EC 2.1.1.21). Catalysed by methylamine---glutamate N-methyltransferase subunit C: B005_1644.
* Trimethylamine <=> Trimethylamine N-oxide. Trimethylamine + NADPH + H+ + Oxygen <=> Trimethylamine N-oxide + NADP+ + H2O (R05623, EC 1.14.13.148). Catalysed by trimethylamine monooxygenase: B005_2927.
* dTDP-3-amino-2,3,6-trideoxy-4-keto-D-glucose <=> dTDP-3-amino-2,3,6-trideoxy-C-methyl-D-erythro-hexopyranos-4-ulose. dTDP-3-amino-2,3,6-trideoxy-4-keto-D-glucose + S-Adenosyl-L-methionine <=> dTDP-3-amino-2,3,6-trideoxy-C-methyl-D-erythro-hexopyranos-4-ulose + S-Adenosyl-L-homocysteine (R06627). Catalysed by methylation protein EvaC: B005_1439.
* Molybdoenzyme molybdenum cofactor <=> Guanylyl molybdenum cofactor. Molybdoenzyme molybdenum cofactor + GTP <=> Guanylyl molybdenum cofactor + Diphosphate (R11581, EC 2.7.7.77). Catalysed by molybdenum cofactor guanylyltransferase: B005_4007.
* Dopamine <=> 3,4-Dihydroxyphenylacetaldehyde. Dopamine + H2O + Oxygen <=> 3,4-Dihydroxyphenylacetaldehyde + Ammonia + Hydrogen peroxide (R04300, EC 1.4.3.4). Catalysed by monoamine oxidase: B005_4112.
* 3-Methoxytyramine <=> 3-Methoxy-4-hydroxyphenylacetaldehyde. 3-Methoxytyramine + H2O + Oxygen <=> 3-Methoxy-4-hydroxyphenylacetaldehyde + Hydrogen peroxide + Ammonia (R04890, EC 1.4.3.4). Catalysed by monoamine oxidase: B005_4112.
* 5-Oxoproline <=> L-Glutamate. ATP + 5-Oxoproline + 2 H2O <=> ADP + Orthophosphate + L-Glutamate (R00251, EC 3.5.2.9). Catalysed by 5-oxoprolinase (ATP-hydrolysing) subunit A: B005_0694.
* Streptomycin 6-phosphate <=> Streptomycin. ATP + Streptomycin <=> ADP + Streptomycin 6-phosphate (R02225, EC 2.7.1.72). Catalysed by streptomycin 6-kinase: B005_4930.
* Propanoate <=> Propanoyl-CoA. ATP + Propanoate + CoA <=> AMP + Diphosphate + Propanoyl-CoA (R00925, EC 6.2.1.1). Catalysed by acetyl-CoA synthetase: B005_1828, B005_3305, B005_4639.
* Propanoate <=> Propanoyl phosphate. ATP + Propanoate <=> ADP + Propanoyl phosphate (R01353, EC 2.7.2.1). Catalysed by acetate kinase: ackA.
* D-Tagatose 6-phosphate <=> D-Tagatose 1,6-bisphosphate. D-Tagatose 6-phosphate + ATP <=> D-Tagatose 1,6-bisphosphate + ADP (R03236, EC 2.7.1.11). Catalysed by ATP-dependent phosphofructokinase / diphosphate-dependent phosphofructokinase: pfkA1.
* myo-Inositol 4-phosphate <=> myo-Inositol. myo-Inositol 4-phosphate + H2O <=> myo-Inositol + Orthophosphate (R01186, EC 3.1.3.25). Catalysed by myo-inositol-1(or 4)-monophosphatase: suhB.
* Glycerone <=> Glycerone phosphate. Phosphoenolpyruvate + Glycerone <=> Pyruvate + Glycerone phosphate (R01012, EC 2.7.1.121). Catalysed by phosphoenolpyruvate---glycerone phosphotransferase subunit DhaK: B005_2119; phosphoenolpyruvate---glycerone phosphotransferase subunit DhaL: B005_2120.
* Putrescine <=> 4-Aminobutyraldehyde. Putrescine + Oxygen + H2O <=> 4-Aminobutyraldehyde + Ammonia + Hydrogen peroxide (R01151, EC 1.4.3.10). Catalysed by putrescine oxidase: puo (B005_4495).
* 4-Aminobutyraldehyde <=> 4-Aminobutanoate. 4-Aminobutyraldehyde + NADP+ + H2O <=> 4-Aminobutanoate + NADPH + H+ (R01986, EC 1.2.1.3). Catalysed by aldehyde dehydrogenase (NAD+): B005_0205, B005_0518, B005_4874.
* 4-Aminobutyraldehyde <=> 4-Aminobutanoate. 4-Aminobutyraldehyde + NAD+ + H2O <=> 4-Aminobutanoate + NADH + H+ (R02549, EC 1.2.1.3). Catalysed by aldehyde dehydrogenase (NAD+): B005_0205, B005_0518, B005_4874.
* Putrescine <=> N-Acetylputrescine. Acetyl-CoA + Putrescine <=> CoA + N-Acetylputrescine (R01154, EC 2.3.1.57). Catalysed by diamine N-acetyltransferase: B005_4260.
* Putrescine <=> 4-Aminobutyraldehyde. Putrescine + Pyruvate <=> 4-Aminobutyraldehyde + L-Alanine (R08714, EC 2.6.1.113). Catalysed by putrescine---pyruvate transaminase: B005_0026.
* L-Noradrenaline <=> 3,4-Dihydroxymandelaldehyde. L-Noradrenaline + H2O + Oxygen <=> 3,4-Dihydroxymandelaldehyde + Ammonia + Hydrogen peroxide (R02532, EC 1.4.3.4). Catalysed by monoamine oxidase: B005_4112.
* 3,4-Dihydroxymandelaldehyde <=> L-Adrenaline. L-Adrenaline + H2O + Oxygen <=> 3,4-Dihydroxymandelaldehyde + Methylamine + Hydrogen peroxide (R02919, EC 1.4.3.4). Catalysed by monoamine oxidase: B005_4112.
* L-Metanephrine <=> 3-Methoxy-4-hydroxyphenylglycolaldehyde. L-Metanephrine + H2O + Oxygen <=> 3-Methoxy-4-hydroxyphenylglycolaldehyde + Hydrogen peroxide + Methylamine (R04894, EC 1.4.3.4). Catalysed by monoamine oxidase: B005_4112.
* 3,4-Dihydroxymandelaldehyde <=> 3,4-Dihydroxyphenylethyleneglycol. 3,4-Dihydroxyphenylethyleneglycol + NAD+ <=> 3,4-Dihydroxymandelaldehyde + NADH + H+ (R04880, EC 1.1.1.1). Catalysed by S-(hydroxymethyl)glutathione dehydrogenase / alcohol dehydrogenase: B005_4577; alcohol dehydrogenase, propanol-preferring: sadh, B005_4248.
* L-Normetanephrine <=> 3-Methoxy-4-hydroxyphenylglycolaldehyde. L-Normetanephrine + H2O + Oxygen <=> 3-Methoxy-4-hydroxyphenylglycolaldehyde + Ammonia + Hydrogen peroxide (R04893, EC 1.4.3.4). Catalysed by monoamine oxidase: B005_4112.
* L-Glutamate 5-semialdehyde <=> L-Glutamate. L-Glutamate 5-semialdehyde + NAD+ + H2O <=> L-Glutamate + NADH + H+ (R00245, EC 1.2.1.88). Catalysed by 1-pyrroline-5-carboxylate dehydrogenase: pruA.
* 3'-Phosphoadenylyl sulfate <=> Adenylyl sulfate. 3'-Phosphoadenylyl sulfate + H2O <=> Adenylyl sulfate + Orthophosphate (R00508, EC 3.1.3.7). Catalysed by 3'(2'), 5'-bisphosphate nucleotidase: B005_0369, cysQ (B005_1146).
* Parapyruvate <=> Pyruvate. Parapyruvate <=> 2 Pyruvate (R00008, EC 4.1.3.17). Catalysed by 4-hydroxy-4-methyl-2-oxoglutarate aldolase: B005_3379.
* sn-Glycerol 3-phosphate <=> Glycerol. sn-Glycerol 3-phosphate + H2O <=> Glycerol + Orthophosphate (R00841, EC 3.1.3.21). Catalysed by glycerol-1-phosphatase: B005_5601.
* sn-Glycerol 3-phosphate <=> Glycerone phosphate. sn-Glycerol 3-phosphate + NAD+ <=> Glycerone phosphate + NADH + H+ (R00842, EC 1.1.1.94). Catalysed by glycerol-3-phosphate dehydrogenase (NAD(P)+): B005_3033.
* sn-Glycerol 3-phosphate <=> Glycerone phosphate. sn-Glycerol 3-phosphate + NADP+ <=> Glycerone phosphate + NADPH + H+ (R00844, EC 1.1.1.94). Catalysed by glycerol-3-phosphate dehydrogenase (NAD(P)+): B005_3033.
* sn-Glycerol 3-phosphate <=> Glycerol. ATP + Glycerol <=> ADP + sn-Glycerol 3-phosphate (R00847, EC 2.7.1.30). Catalysed by glycerol kinase: glpK (B005_0818).
* Acylglycerone phosphate <=> O-Alkylglycerone phosphate. Acylglycerone phosphate + Long-chain alcohol <=> O-Alkylglycerone phosphate + Long-chain acid anion (R04311, EC 2.5.1.26). Catalysed by alkyldihydroxyacetonephosphate synthase: B005_3176.
* 1,2-Diacyl-sn-glycerol <=> Phosphatidate. ATP + 1,2-Diacyl-sn-glycerol <=> ADP + Phosphatidate (R02240, EC 2.7.1.107). Catalysed by diacylglycerol kinase (ATP): B005_4110.
* 1,2-Diacyl-sn-glycerol <=> 1,2-Diacyl-3-alpha-D-glucosyl-sn-glycerol. UDP-glucose + 1,2-Diacyl-sn-glycerol <=> UDP + 1,2-Diacyl-3-alpha-D-glucosyl-sn-glycerol (R10850, EC 2.4.1.337). Catalysed by 1,2-diacylglycerol 3-alpha-glucosyltransferase: B005_2791.
* N-Acetyl-D-glucosamine 6-phosphate <=> D-Glucosamine 6-phosphate. N-Acetyl-D-glucosamine 6-phosphate + H2O <=> D-Glucosamine 6-phosphate + Acetate (R02059, EC 3.5.1.25). Catalysed by N-acetylglucosamine-6-phosphate deacetylase: nagA (B005_0883).
* N-Acetyl-D-glucosamine 6-phosphate <=> N-Acetylmuramic acid 6-phosphate. (R)-Lactate + N-Acetyl-D-glucosamine 6-phosphate <=> N-Acetylmuramic acid 6-phosphate + H2O (R08555, EC 4.2.1.126). Catalysed by N-acetylmuramic acid 6-phosphate etherase: B005_3342.
* Phytic acid <=> D-myo-Inositol 1,2,4,5,6-pentakisphosphate. Phytic acid + H2O <=> D-myo-Inositol 1,2,4,5,6-pentakisphosphate + Orthophosphate (R03371, EC 3.1.3.8). Catalysed by 3-phytase: B005_4438.
* Globotriaosylceramide <=> Globoside. H2O + Globoside <=> N-Acetyl-D-galactosamine + Globotriaosylceramide (R05963, EC 3.2.1.52). Catalysed by hexosaminidase: B005_3493.
* GM3 <=> GM2. GM2 + H2O <=> GM3 + N-Acetyl-D-galactosamine (R06004, EC 3.2.1.52). Catalysed by hexosaminidase: B005_3493.
* Pectate <=> 4-(4-Deoxy-alpha-D-gluc-4-enuronosyl)-D-galacturonate. Pectate <=> 4-(4-Deoxy-alpha-D-gluc-4-enuronosyl)-D-galacturonate + Pectate (R02361, EC 4.2.2.2). Catalysed by pectate lyase: B005_3405.

Name of this pathway: Metabolic pathways - Nocardiopsis alba
KEGG pathway nal01100
